BIFIDOSHUNT2 in an organism or community that the file does not name
Subsystem of SRR22360815_bin.4 (ParkinsonLab/Chicken_microbiome), a genome-scale metabolic model of an organism or community that the file does not name. It holds 18 reactions and 7 genes.

- ATP + Acetate <-> ADP + Acetylphosphate in the cytosol. ATP:acetate phosphotransferase (EC 2.7.2.1), encoded by k141_56204_296_1492.
- 2-Phospho-D-glycerate <-> H2O + Phosphoenolpyruvate in the cytosol. 2-phospho-D-glycerate hydro-lyase (phosphoenolpyruvate-forming) (EC 4.2.1.11), encoded by k141_133553_4786_5910 or k141_90352_2_1021.
- H+ + ADP + Phosphoenolpyruvate -> ATP + Pyruvate in the cytosol. ATP:pyruvate 2-O-phosphotransferase (EC 2.7.1.40), encoded by k141_75631_3717_2347.
- NAD + L-Lactate <-> H+ + Pyruvate + NADH in the cytosol. (S)-Lactate:NAD+ oxidoreductase (EC 1.1.1.27), encoded by k141_138394_4402_3494.
- H+ + Phosphoenolpyruvate + GDP -> Pyruvate + GTP in the cytosol. GTP:pyruvate 2-O-phosphotransferase (EC 2.7.1.40), encoded by k141_75631_3717_2347.
- H+ + Phosphoenolpyruvate + CDP -> Pyruvate + CTP in the cytosol. CTP:pyruvate 2-O-phosphotransferase (EC 2.7.1.40), encoded by k141_75631_3717_2347.
- H+ + UDP + Phosphoenolpyruvate -> Pyruvate + UTP in the cytosol. UTP:pyruvate 2-O-phosphotransferase (EC 2.7.1.40), encoded by k141_75631_3717_2347.
- H+ + Phosphoenolpyruvate + IDP -> Pyruvate + ITP in the cytosol. ITP:pyruvate 2-O-phosphotransferase (EC 2.7.1.40), encoded by k141_75631_3717_2347.
- H+ + Phosphoenolpyruvate + dADP -> Pyruvate + dATP in the cytosol. dATP:pyruvate 2-O-phosphotransferase (EC 2.7.1.40), encoded by k141_75631_3717_2347.
- H+ + Phosphoenolpyruvate + dGDP -> Pyruvate + dGTP in the cytosol. dGTP:pyruvate 2-O-phosphotransferase (EC 2.7.1.40), encoded by k141_75631_3717_2347.
- H+ + Phosphoenolpyruvate + NDP -> Pyruvate + NTP in the cytosol. NTP:pyruvate O2-phosphotransferase (EC 2.7.1.40), encoded by k141_75631_3717_2347.
- D-glucose-6-phosphate <-> D-fructose-6-phosphate in the cytosol. D-glucose-6-phosphate aldose-ketose-isomerase (EC 5.3.1.9), encoded by k141_52582_2566_1274.
- beta-D-Glucose 6-phosphate <-> D-fructose-6-phosphate in the cytosol. beta-D-Glucose 6-phosphate ketol-isomerase (EC 5.3.1.9), encoded by k141_52582_2566_1274.
- ATP + 3-Phosphoglycerate <-> ADP + 1,3-Bisphospho-D-glycerate in the cytosol. ATP:3-phospho-D-glycerate 1-phosphotransferase (EC 2.7.2.3), encoded by k141_90118_24_1115.
- D-glucose-6-phosphate <-> beta-D-Glucose 6-phosphate in the cytosol. alpha-D-Glucose 6-phosphate ketol-isomerase (EC 5.3.1.9), encoded by k141_52582_2566_1274.
- NAD + 3-Mercaptolactate <-> H+ + NADH + Mercaptopyruvate in the cytosol. 3-Mercaptolactate:NAD+ oxidoreductase (EC 1.1.1.27), encoded by k141_138394_4402_3494.
- 3-Phospho-D-erythronate <-> H2O + Phosphoenol-4-deoxy-3-tetrulosonate in the cytosol. 3-Phospho-D-erythronate hydro-lyase (EC 4.2.1.11), encoded by k141_133553_4786_5910 or k141_90352_2_1021.
- 6-O-phosphonato-alpha-D-glucopyranose <-> 6-O-phosphonato-beta-D-fructofuranose in the cytosol. alpha-D-Glucose 6-phosphate ketol-isomerase (EC 5.3.1.9), encoded by k141_52582_2566_1274.